2-Oxocarboxylic acid metabolism - Candidatus Contubernalis alkaliaceticus
KEGG pathway calk01210
Organism: Candidatus Contubernalis alkaliaceticus (Prokaryotes > Bacteria > other Bacillota > Contubernalis)
Projected from a reference pathway through KEGG orthologs, so not all of it need apply to this organism.
Class: Pathway map

2-Oxocarboxylic acids, also called 2-oxo acids and alpha-keto acids, are the most elementary set of metabolites that includes pyruvate (2-oxopropanoate), 2-oxobutanoate, oxaloacetate (2-oxosuccinate) and 2-oxoglutarate. This diagram illustrates the architecture of chain extension and modification reaction modules for 2-oxocarboxylic acids. The chain extension module RM001 is a tricarboxylic pathway where acetyl-CoA derived carbon is used to extend the chain length by one. The chain modification modules RM002 (including RM032) and RM033, together with a reductive amination step (RC00006 or RC00036), generate basic and branched-chain amino acids, respectively. The modification module RM030 is used in the biosynthesis of glucosinolates, a class of plant secondary metabolites, for conversion to oxime followed by addition of thio-glucose moiety. Furthermore, the chain extension from 2-oxoadipate to 2-oxosuberate is followed by coenzyme B biosynthesis in methonogenic archaea.

Valine/isoleucine biosynthesis, pyruvate => valine / 2-oxobutanoate => isoleucine (module M00019, complete in this genome)
(1) Pyruvate => (S)-2-Acetolactate. (S)-2-Acetolactate + CO2 <=> 2 Pyruvate (R00226, EC 2.2.1.6). Catalysed by acetolactate synthase I/II/III large subunit: ilvB (HUE98_00055); acetolactate synthase I/III small subunit: ilvN (HUE98_00060).
(2) (S)-2-Acetolactate <=> 3-Hydroxy-3-methyl-2-oxobutanoic acid (R05071, EC 1.1.1.86). Catalysed by ketol-acid reductoisomerase: ilvC (HUE98_00065).
(3) 3-Hydroxy-3-methyl-2-oxobutanoic acid => (R)-2,3-Dihydroxy-3-methylbutanoate. (R)-2,3-Dihydroxy-3-methylbutanoate + NADP+ <=> 3-Hydroxy-3-methyl-2-oxobutanoic acid + NADPH + H+ (R04440, EC 1.1.1.86). Catalysed by ketol-acid reductoisomerase: ilvC.
Alternative to steps 2-3: (S)-2-Acetolactate => (R)-2,3-Dihydroxy-3-methylbutanoate. (R)-2,3-Dihydroxy-3-methylbutanoate + NADP+ <=> (S)-2-Acetolactate + NADPH + H+ (R04439, EC 1.1.1.86). Catalysed by ketol-acid reductoisomerase: ilvC.
(4) (R)-2,3-Dihydroxy-3-methylbutanoate => 3-Methyl-2-oxobutanoic acid. (R)-2,3-Dihydroxy-3-methylbutanoate <=> 3-Methyl-2-oxobutanoic acid + H2O (R04441, EC 4.2.1.9). Catalysed by dihydroxy-acid dehydratase: ilvD (HUE98_00050).
(5) 3-Methyl-2-oxobutanoic acid <=> L-Valine. L-Valine + 2-Oxoglutarate <=> 3-Methyl-2-oxobutanoic acid + L-Glutamate (R01214, EC 2.6.1.42). Catalysed by branched-chain amino acid aminotransferase: ilvE (HUE98_00045).
(6) New starting compound: 2-Oxobutanoate => (S)-2-Aceto-2-hydroxybutanoate. Pyruvate + 2-Oxobutanoate <=> (S)-2-Aceto-2-hydroxybutanoate + CO2 (R08648, EC 2.2.1.6). Catalysed by acetolactate synthase I/II/III large subunit: ilvB; acetolactate synthase I/III small subunit: ilvN.
(7) (S)-2-Aceto-2-hydroxybutanoate <=> (R)-3-Hydroxy-3-methyl-2-oxopentanoate (R05069, EC 1.1.1.86). Catalysed by ketol-acid reductoisomerase: ilvC.
(8) (R)-3-Hydroxy-3-methyl-2-oxopentanoate => (R)-2,3-Dihydroxy-3-methylpentanoate. (R)-2,3-Dihydroxy-3-methylpentanoate + NADP+ <=> (R)-3-Hydroxy-3-methyl-2-oxopentanoate + NADPH + H+ (R05068, EC 1.1.1.86). Catalysed by ketol-acid reductoisomerase: ilvC.
(9) (R)-2,3-Dihydroxy-3-methylpentanoate => (S)-3-Methyl-2-oxopentanoic acid. (R)-2,3-Dihydroxy-3-methylpentanoate <=> (S)-3-Methyl-2-oxopentanoic acid + H2O (R05070, EC 4.2.1.9). Catalysed by dihydroxy-acid dehydratase: ilvD.
(10) (S)-3-Methyl-2-oxopentanoic acid <=> L-Isoleucine. L-Isoleucine + 2-Oxoglutarate <=> (S)-3-Methyl-2-oxopentanoic acid + L-Glutamate (R02199, EC 2.6.1.42). Catalysed by branched-chain amino acid aminotransferase: ilvE.

Ornithine biosynthesis, glutamate => ornithine (module M00028, complete in this genome)
(1) L-Glutamate => N-Acetyl-L-glutamate. Acetyl-CoA + L-Glutamate <=> CoA + N-Acetyl-L-glutamate (R00259, EC 2.3.1.1). Catalysed by amino-acid N-acetyltransferase: HUE98_04710; glutamate N-acetyltransferase / amino-acid N-acetyltransferase: argJ (HUE98_04920).
(2) N-Acetyl-L-glutamate => N-Acetyl-L-glutamate 5-phosphate. ATP + N-Acetyl-L-glutamate <=> ADP + N-Acetyl-L-glutamate 5-phosphate (R02649, EC 2.7.2.8). Catalysed by acetylglutamate kinase: argB (HUE98_04925).
(3) N-Acetyl-L-glutamate 5-phosphate => N-Acetyl-L-glutamate 5-semialdehyde. N-Acetyl-L-glutamate 5-semialdehyde + Orthophosphate + NADP+ <=> N-Acetyl-L-glutamate 5-phosphate + NADPH + H+ (R03443, EC 1.2.1.38). Catalysed by N-acetyl-gamma-glutamyl-phosphate reductase: HUE98_04915.
(4) N-Acetyl-L-glutamate 5-semialdehyde => N-Acetylornithine. N-Acetylornithine + 2-Oxoglutarate <=> N-Acetyl-L-glutamate 5-semialdehyde + L-Glutamate (R02283, EC 2.6.1.11). Catalysed by acetylornithine/N-succinyldiaminopimelate aminotransferase: HUE98_04930.
(5) N-Acetylornithine => L-Ornithine. N-Acetylornithine + L-Glutamate <=> L-Ornithine + N-Acetyl-L-glutamate (R02282, EC 2.3.1.35). Catalysed by glutamate N-acetyltransferase / amino-acid N-acetyltransferase: argJ.

Citrate cycle, first carbon oxidation, oxaloacetate => 2-oxoglutarate (module M00010, complete in this genome)
(1) Oxaloacetate + Acetyl-CoA => Citrate. Citrate + CoA <=> Acetyl-CoA + H2O + Oxaloacetate (R00351, EC 2.3.3.1). Catalysed by citrate synthase: HUE98_05640, HUE98_09025.
(2) Citrate => Isocitrate. Citrate <=> cis-Aconitate + H2O (R01325, EC 4.2.1.3). Catalysed by aconitate hydratase: HUE98_07280. Then: Isocitrate <=> cis-Aconitate + H2O (R01900, EC 4.2.1.3). Catalysed by aconitate hydratase: HUE98_07280. Alternatively: Citrate <=> Isocitrate (R01324, EC 4.2.1.3). Catalysed by aconitate hydratase: HUE98_07280.
(3) Isocitrate => 2-Oxoglutarate. Isocitrate + NAD+ <=> 2-Oxoglutarate + CO2 + NADH + H+ (R00709, EC 1.1.1.41). Catalysed by isocitrate dehydrogenase (NAD+): HUE98_05585.

Leucine biosynthesis, 2-oxoisovalerate => 2-oxoisocaproate (module M00432, complete in this genome)
(1) 3-Methyl-2-oxobutanoic acid + Acetyl-CoA => alpha-Isopropylmalate. alpha-Isopropylmalate + CoA <=> Acetyl-CoA + 3-Methyl-2-oxobutanoic acid + H2O (R01213, EC 2.3.3.13). Catalysed by 2-isopropylmalate synthase: HUE98_00070, HUE98_02195, HUE98_06680.
(2) alpha-Isopropylmalate => (2R,3S)-3-Isopropylmalate. alpha-Isopropylmalate <=> 2-Isopropylmaleate + H2O (R03968, EC 4.2.1.33). Catalysed by 3-isopropylmalate/(R)-2-methylmalate dehydratase large subunit: leuC (HUE98_00075); 3-isopropylmalate/(R)-2-methylmalate dehydratase small subunit: leuD (HUE98_00080). Then: (2R,3S)-3-Isopropylmalate <=> 2-Isopropylmaleate + H2O (R04001, EC 4.2.1.33). Catalysed by 3-isopropylmalate/(R)-2-methylmalate dehydratase large subunit: leuC; 3-isopropylmalate/(R)-2-methylmalate dehydratase small subunit: leuD.
(3) (2R,3S)-3-Isopropylmalate => 4-Methyl-2-oxopentanoate. (2R,3S)-3-Isopropylmalate + NAD+ <=> (2S)-2-Isopropyl-3-oxosuccinate + NADH + H+ (R04426, EC 1.1.1.85). Catalysed by 3-isopropylmalate dehydrogenase: HUE98_09745. Then: 4-Methyl-2-oxopentanoate + CO2 <=> (2S)-2-Isopropyl-3-oxosuccinate (R01652). Non-enzymatic.

Isoleucine biosynthesis, pyruvate => 2-oxobutanoate (module M00535, partly present)
(1) Pyruvate => (R)-2-Methylmalate. Reaction R07399. No gene is listed for this step.
(2) (R)-2-Methylmalate => 2-Methylmaleate. (R)-2-Methylmalate <=> 2-Methylmaleate + H2O (R03896, EC 4.2.1.35). Catalysed by 3-isopropylmalate/(R)-2-methylmalate dehydratase large subunit: leuC; 3-isopropylmalate/(R)-2-methylmalate dehydratase small subunit: leuD.
(3) 2-Methylmaleate => D-erythro-3-Methylmalate. 2-Methylmaleate + H2O <=> D-erythro-3-Methylmalate (R03898, EC 4.2.1.35). Catalysed by 3-isopropylmalate/(R)-2-methylmalate dehydratase large subunit: leuC; 3-isopropylmalate/(R)-2-methylmalate dehydratase small subunit: leuD.
(4) D-erythro-3-Methylmalate => 2-Oxobutanoate. 2-Oxobutanoate + CO2 + NADH + H+ <=> D-erythro-3-Methylmalate + NAD+ (R00994, EC 1.1.1.85). Catalysed by 3-isopropylmalate dehydrogenase: HUE98_09745.

Further reactions
L-Aspartate => 4-Phospho-L-aspartate. ATP + L-Aspartate <=> ADP + 4-Phospho-L-aspartate (R00480, EC 2.7.2.4). Catalysed by aspartate kinase: HUE98_04600, dapG (HUE98_13010).
4-Phospho-L-aspartate => L-Aspartate 4-semialdehyde. L-Aspartate 4-semialdehyde + Orthophosphate + NADP+ <=> 4-Phospho-L-aspartate + NADPH + H+ (R02291, EC 1.2.1.11). Catalysed by aspartate-semialdehyde dehydrogenase: HUE98_13015.
Links 2-Oxoglutarate + L-Phenylalanine and L-Glutamate + Phenylpyruvate. L-Phenylalanine + 2-Oxoglutarate <=> Phenylpyruvate + L-Glutamate (R00694, EC 2.6.1.1). Catalysed by aspartate aminotransferase: HUE98_13225.
Links 2-Oxoglutarate + L-Tyrosine and L-Glutamate + 3-(4-Hydroxyphenyl)pyruvate. L-Tyrosine + 2-Oxoglutarate <=> 3-(4-Hydroxyphenyl)pyruvate + L-Glutamate (R00734, EC 2.6.1.1). Catalysed by aspartate aminotransferase: HUE98_13225.
2-Oxoglutarate => Succinyl-CoA. 2 Reduced ferredoxin + Succinyl-CoA + CO2 + 2 H+ <=> 2 Oxidized ferredoxin + 2-Oxoglutarate + CoA (R01197, EC 1.2.7.11, 1.2.7.3). Catalysed by 2-oxoglutarate/2-oxoacid ferredoxin oxidoreductase subunit alpha: HUE98_00305, HUE98_15390; 2-oxoglutarate/2-oxoacid ferredoxin oxidoreductase subunit beta: HUE98_00310, HUE98_15385.
2-Oxoglutarate => Succinyl-CoA. 2-Oxoglutarate + CoA + NAD+ <=> Succinyl-CoA + CO2 + NADH + H+ (R08549, EC 1.2.1.105). Catalysed by dihydrolipoyl dehydrogenase: lpdA (HUE98_05475).
2-Oxoadipate => Glutaryl-CoA. 2-Oxoadipate + CoA + NAD+ <=> Glutaryl-CoA + CO2 + NADH + H+ (R01933, EC 1.2.1.-). Catalysed by dihydrolipoyl dehydrogenase: lpdA.
Pyruvate => Acetyl-CoA. Pyruvate + CoA + NAD+ <=> Acetyl-CoA + CO2 + NADH + H+ (R00209, EC 1.2.1.104). Catalysed by dihydrolipoyl dehydrogenase: lpdA.
Pyruvate => Acetyl-CoA. 2 Reduced ferredoxin + Acetyl-CoA + CO2 + 2 H+ <=> 2 Oxidized ferredoxin + Pyruvate + CoA (R01196, EC 1.2.7.1, 1.2.7.11). Catalysed by pyruvate ferredoxin oxidoreductase alpha subunit: porA (HUE98_04300), porA (HUE98_05040); pyruvate ferredoxin oxidoreductase beta subunit: HUE98_02355, HUE98_04295, HUE98_05045; pyruvate ferredoxin oxidoreductase delta subunit: HUE98_02345, HUE98_05035; pyruvate ferredoxin oxidoreductase gamma subunit: HUE98_04305, HUE98_05030; 2-oxoglutarate/2-oxoacid ferredoxin oxidoreductase subunit alpha: HUE98_00305, HUE98_15390; 2-oxoglutarate/2-oxoacid ferredoxin oxidoreductase subunit beta: HUE98_00310, HUE98_15385; 2-oxoisovalerate/pyruvate ferredoxin oxidoreductase gamma subunit: HUE98_02340.
3-Methyl-2-oxobutanoic acid => 2-Methylpropanoyl-CoA. 3-Methyl-2-oxobutanoic acid + CoA + NAD+ <=> 2-Methylpropanoyl-CoA + CO2 + NADH + H+ (R01210, EC 1.2.1.25). Catalysed by dihydrolipoyl dehydrogenase: lpdA.
3-Methyl-2-oxobutanoic acid => 2-Methylpropanoyl-CoA. 3-Methyl-2-oxobutanoic acid + CoA + 2 Oxidized ferredoxin <=> 2-Methylpropanoyl-CoA + CO2 + 2 Reduced ferredoxin + H+ (R07160, EC 1.2.7.7). Catalysed by 2-oxoisovalerate ferredoxin oxidoreductase alpha subunit: porA (HUE98_02350); 2-oxoisovalerate/pyruvate ferredoxin oxidoreductase gamma subunit: HUE98_02340.
2-Oxobutanoate => Propanoyl-CoA. 2 Oxidized ferredoxin + 2-Oxobutanoate + CoA <=> 2 Reduced ferredoxin + Propanoyl-CoA + CO2 + 2 H+ (R01199, EC 1.2.7.1). Catalysed by pyruvate ferredoxin oxidoreductase alpha subunit: porA; pyruvate ferredoxin oxidoreductase beta subunit: HUE98_02355, HUE98_04295, HUE98_05045; pyruvate ferredoxin oxidoreductase delta subunit: HUE98_02345, HUE98_05035; pyruvate ferredoxin oxidoreductase gamma subunit: HUE98_04305, HUE98_05030; 2-oxoisovalerate/pyruvate ferredoxin oxidoreductase gamma subunit: HUE98_02340.
2-Oxobutanoate <=> (S)-2-Aminobutanoate. (S)-2-Aminobutanoate + 2-Oxoglutarate <=> 2-Oxobutanoate + L-Glutamate (R10991, EC 2.6.1.42). Catalysed by branched-chain amino acid aminotransferase: ilvE.
(S)-3-Methyl-2-oxopentanoic acid => (S)-2-Methylbutanoyl-CoA. (S)-3-Methyl-2-oxopentanoic acid + CoA + NAD+ <=> (S)-2-Methylbutanoyl-CoA + CO2 + NADH + H+ (R03171, EC 1.2.1.25). Catalysed by dihydrolipoyl dehydrogenase: lpdA.
(S)-3-Methyl-2-oxopentanoic acid => (S)-2-Methylbutanoyl-CoA. (S)-3-Methyl-2-oxopentanoic acid + CoA + 2 Oxidized ferredoxin <=> (S)-2-Methylbutanoyl-CoA + CO2 + 2 Reduced ferredoxin + H+ (R08567, EC 1.2.7.7). Catalysed by 2-oxoisovalerate ferredoxin oxidoreductase alpha subunit: porA; 2-oxoisovalerate/pyruvate ferredoxin oxidoreductase gamma subunit: HUE98_02340.
Oxaloacetate <=> L-Aspartate. L-Aspartate + 2-Oxoglutarate <=> Oxaloacetate + L-Glutamate (R00355, EC 2.6.1.1). Catalysed by aspartate aminotransferase: HUE98_13225.
alpha-Isopropylmalate => (2R,3S)-3-Isopropylmalate. (2R,3S)-3-Isopropylmalate <=> alpha-Isopropylmalate (R10170, EC 4.2.1.33). Catalysed by 3-isopropylmalate/(R)-2-methylmalate dehydratase large subunit: leuC; 3-isopropylmalate/(R)-2-methylmalate dehydratase small subunit: leuD.
(2R,3S)-3-Isopropylmalate => 4-Methyl-2-oxopentanoate. (2R,3S)-3-Isopropylmalate + NAD+ <=> 4-Methyl-2-oxopentanoate + CO2 + NADH + H+ (R10052, EC 1.1.1.85). Catalysed by 3-isopropylmalate dehydrogenase: HUE98_09745.
4-Methyl-2-oxopentanoate <=> L-Leucine. L-Leucine + 2-Oxoglutarate <=> 4-Methyl-2-oxopentanoate + L-Glutamate (R01090, EC 2.6.1.42). Catalysed by branched-chain amino acid aminotransferase: ilvE.
4-Methyl-2-oxopentanoate => 3-Methylbutanoyl-CoA. 4-Methyl-2-oxopentanoate + CoA + NAD+ <=> 3-Methylbutanoyl-CoA + CO2 + NADH + H+ (R01651, EC 1.2.1.25). Catalysed by dihydrolipoyl dehydrogenase: lpdA.
4-Methyl-2-oxopentanoate => 3-Methylbutanoyl-CoA. 4-Methyl-2-oxopentanoate + CoA + 2 Oxidized ferredoxin <=> 3-Methylbutanoyl-CoA + CO2 + 2 Reduced ferredoxin + H+ (R08566, EC 1.2.7.7). Catalysed by 2-oxoisovalerate ferredoxin oxidoreductase alpha subunit: porA; 2-oxoisovalerate/pyruvate ferredoxin oxidoreductase gamma subunit: HUE98_02340.
2-(2'-Methylthio)ethylmalic acid <=> 3-(2'-Methylthio)ethylmalic acid (R08620, EC 4.2.1.170). Catalysed by 3-isopropylmalate/(R)-2-methylmalate dehydratase large subunit: leuC.
Links 2-Oxo-5-methylthiopentanoic acid and Homomethionine. 2-Oxo-5-methylthiopentanoic acid + L-Amino acid <=> Homomethionine + 2-Oxo acid (R08622, EC 2.6.1.-). Catalysed by branched-chain amino acid aminotransferase: ilvE.
2-(3'-Methylthio)propylmalic acid <=> 3-(3'-Methylthio)propylmalic acid (R08624, EC 4.2.1.170). Catalysed by 3-isopropylmalate/(R)-2-methylmalate dehydratase large subunit: leuC.
Links 2-Oxo-6-methylthiohexanoic acid and Dihomomethionine. 2-Oxo-6-methylthiohexanoic acid + L-Amino acid <=> Dihomomethionine + 2-Oxo acid (R08626, EC 2.6.1.-). Catalysed by branched-chain amino acid aminotransferase: ilvE.
2-(4'-Methylthio)butylmalic acid <=> 3-(4'-Methylthio)butylmalic acid (R08628, EC 4.2.1.170). Catalysed by 3-isopropylmalate/(R)-2-methylmalate dehydratase large subunit: leuC.
2-(5'-Methylthio)pentylmalic acid <=> 3-(5'-Methylthio)pentylmalic acid (R08634, EC 4.2.1.170). Catalysed by 3-isopropylmalate/(R)-2-methylmalate dehydratase large subunit: leuC.
2-(6'-Methylthio)hexylmalic acid <=> 3-(6'-Methylthio)hexylmalic acid (R08641, EC 4.2.1.170). Catalysed by 3-isopropylmalate/(R)-2-methylmalate dehydratase large subunit: leuC.
2-(7'-Methylthio)heptylmalic acid <=> 3-(7'-Methylthio)heptylmalic acid (R08645, EC 4.2.1.170). Catalysed by 3-isopropylmalate/(R)-2-methylmalate dehydratase large subunit: leuC.

Modules complete in this genome
Valine/isoleucine biosynthesis, pyruvate => valine / 2-oxobutanoate => isoleucine (M00019)
Ornithine biosynthesis, glutamate => ornithine (M00028)
Citrate cycle, first carbon oxidation, oxaloacetate => 2-oxoglutarate (M00010)
Leucine biosynthesis, 2-oxoisovalerate => 2-oxoisocaproate (M00432)
Pyruvate oxidation, pyruvate => acetyl-CoA (M00307)

Related pathways
Citrate cycle (TCA cycle); Arginine biosynthesis; Alanine, aspartate and glutamate metabolism; Glycine, serine and threonine metabolism; Cysteine and methionine metabolism; Valine, leucine and isoleucine biosynthesis; Lysine biosynthesis; Lysine degradation; Pyruvate metabolism; Propanoate metabolism; Methane metabolism
